Generated by homology with MetaCyc database (JunGeng/Microbiota-D3), a genome-scale metabolic model of Lachnospiraceae bacterium 1 4 56FAA: subsystems with one or two reactions (part 2 of 4)

- (S)-malate <=> fumarate + H2O in the system. fumarase;fumarate hydratase;fumarase C;fumarase A;fumarase B (EC 4.2.1.2), encoded by WP_009268948.1.
- ATP + hydrogencarbonate + propanoyl-CoA <=> ADP + (S)-methylmalonyl-CoA + H+ + phosphate in the system. propionyl-CoA carboxylase;propionyl CoA carboxylase (EC 6.4.1.3), encoded by WP_009266103.1.
Subsystem: anaerobic energy metabolism (invertebrates, mitochondrial)

- (S)-malate <=> fumarate + H2O in the system. fumarase;fumarate hydratase;fumarase C;fumarase A;fumarase B (EC 4.2.1.2), encoded by WP_009268948.1.
Subsystem: pyruvate fermentation to propanoate I

- (S)-malate <=> fumarate + H2O in the system. fumarase;fumarate hydratase;fumarase C;fumarase A;fumarase B (EC 4.2.1.2), encoded by WP_009268948.1.
- CoA + 2 Oxidized-ferredoxins + pyruvate <=> acetyl-CoA + CO2 + H+ + 2 Reduced-ferredoxins in the system. pyruvate synthase;pyruvate:ferredoxin oxidoreductase;pyruvate ferredoxin oxidoreductase;pyruvate-ferredoxin oxidoreductase (EC 1.2.7.1), encoded by WP_009268064.1.
Subsystem: reductive TCA cycle II

- (S)-malate <=> fumarate + H2O in the system. fumarase;fumarate hydratase;fumarase C;fumarase A;fumarase B (EC 4.2.1.2), encoded by WP_009268948.1.
- ATP + oxaloacetate => ADP + CO2 + phosphoenolpyruvate in the system. phosphoenolpyruvate carboxykinase (ATP) (EC 4.1.1.49), encoded by WP_009266046.1.
Subsystem: superpathway of glyoxylate cycle and fatty acid degradation

- 2-iminopropanoate + H2O => ammonium + pyruvate in the system. 2-iminopropanoate deaminase (EC 3.5.99.10), encoded by WP_009268557.1.
Subsystem: D-serine degradation

- 2-iminopropanoate + H2O => ammonium + pyruvate in the system. 2-iminopropanoate deaminase (EC 3.5.99.10), encoded by WP_009268557.1.
Subsystem: L-cysteine degradation II

- 2-iminopropanoate + H2O => ammonium + pyruvate in the system. 2-iminopropanoate deaminase (EC 3.5.99.10), encoded by WP_009268557.1.
Subsystem: L-methionine biosynthesis II (plants)

- 2-iminopropanoate + H2O => ammonium + pyruvate in the system. 2-iminopropanoate deaminase (EC 3.5.99.10), encoded by WP_009268557.1.
Subsystem: L-serine degradation

- 2-iminopropanoate + H2O => ammonium + pyruvate in the system. 2-iminopropanoate deaminase (EC 3.5.99.10), encoded by WP_009268557.1.
Subsystem: L-tryptophan degradation II (via pyruvate)

- 2-iminopropanoate + H2O => ammonium + pyruvate in the system. 2-iminopropanoate deaminase (EC 3.5.99.10), encoded by WP_009268557.1.
Subsystem: felinine and 3-methyl-3-sulfanylbutan-1-ol biosynthesis

- 2-iminopropanoate + H2O => ammonium + pyruvate in the system. 2-iminopropanoate deaminase (EC 3.5.99.10), encoded by WP_009268557.1.
Subsystem: glutathione-mediated detoxification I

- 2-iminobutanoate + H+ + H2O => 2-oxobutanoate + ammonium in the system. 2-iminobutanoate deaminase (EC 3.5.99.10), encoded by WP_009268557.1.
Subsystem: L-cysteine biosynthesis III (from L-homocysteine)

- 2-iminobutanoate + H+ + H2O => 2-oxobutanoate + ammonium in the system. 2-iminobutanoate deaminase (EC 3.5.99.10), encoded by WP_009268557.1.
Subsystem: L-methionine degradation II

- 2-iminobutanoate + H+ + H2O => 2-oxobutanoate + ammonium in the system. 2-iminobutanoate deaminase (EC 3.5.99.10), encoded by WP_009268557.1.
- propanoyl-CoA + phosphate <=> CoA + propanoyl phosphate in the system. phosphate propionyltransferase;phosphate propanoyltransferase (EC 2.3.1.222), encoded by WP_009268002.1 or WP_009268586.1. PMID 17158662.
Subsystem: L-threonine degradation I

- 2-iminobutanoate + H+ + H2O => 2-oxobutanoate + ammonium in the system. 2-iminobutanoate deaminase (EC 3.5.99.10), encoded by WP_009268557.1.
Subsystem: hypoglycin biosynthesis

- ATP + beta-D-fructofuranose => ADP + beta-D-fructofuranose 6-phosphate + H+ in the system. fructokinase;ATP:D-fructose 6-phosphotransferase;manno(fructo)kinase (EC 2.7.1.4), encoded by WP_009267202.1.
Subsystem: D-sorbitol degradation I

- ATP + beta-D-fructofuranose => ADP + beta-D-fructofuranose 6-phosphate + H+ in the system. fructokinase;ATP:D-fructose 6-phosphotransferase;manno(fructo)kinase (EC 2.7.1.4), encoded by WP_009267202.1.
Subsystem: mannitol cycle

- ATP + beta-D-fructofuranose => ADP + beta-D-fructofuranose 6-phosphate + H+ in the system. fructokinase;ATP:D-fructose 6-phosphotransferase;manno(fructo)kinase (EC 2.7.1.4), encoded by WP_009267202.1.
Subsystem: sucrose degradation I (sucrose phosphotransferase)

- ATP + beta-D-fructofuranose => ADP + beta-D-fructofuranose 6-phosphate + H+ in the system. fructokinase;ATP:D-fructose 6-phosphotransferase;manno(fructo)kinase (EC 2.7.1.4), encoded by WP_009267202.1.
Subsystem: sucrose degradation VII (sucrose 3-dehydrogenase)

- isopentenyl diphosphate + geranyl diphosphate => (2E,6E)-farnesyl diphosphate + diphosphate in the system. farnesyl diphosphate synthase;omega,E,E-farnesyl diphosphate synthase;farnesyl pyrophosphate synthase (EC 2.5.1.10), encoded by WP_009266014.1.
- isopentenyl diphosphate + (2E,6E)-farnesyl diphosphate => geranylgeranyl diphosphate + diphosphate in the system. geranylgeranyl pyrophosphate synthase;geranylgeranyl diohosphate synthase;geranylgeranyl diphosphate synthase;omega,E,E,E-geranyl-geranyl diphosphate synthase;farnesyltranstransferase;fusicoccadiene synthase (EC 2.5.1.29), encoded by WP_009266014.1.
Subsystem: methyl phomopsenoate biosynthesis

- ATP + formate + H4PteGlun <=> ADP + FORMYL-THF-GLU-N + phosphate in the system. formate--tetrahydrofolate ligase;formate:tetrahydrofolate ligase;formyltetrahydrofolate synthetase;formate:tetrahydropteroylpolyglutamate ligase;formate-tetrahydrofolate ligase (EC 6.3.4.3), encoded by WP_044954525.1.
Subsystem: formate assimilation into 5,10-methylenetetrahydrofolate

- formate + NADP+ <=> CO2 + NADPH in the system. NADP-dependent formate dehydrogenase (EC 1.17.1.10), encoded by WP_009266202.1 or WP_009267633.1.
Subsystem: carbon tetrachloride degradation II

- methylglyoxal + NADPH + H+ => acetol + NADP+ in the system. methylglyoxal reductase, encoded by WP_009267801.1.
Subsystem: detoxification of reactive carbonyls in chloroplasts

- methylglyoxal + NADPH + H+ => acetol + NADP+ in the system. methylglyoxal reductase, encoded by WP_009267801.1.
Subsystem: methylglyoxal degradation III

- 4-(gamma-L-glutamylamino)butanoate + H2O => 4-aminobutanoate + L-glutamate in the system. gamma-glutamyl-gamma-aminobutyrate hydrolase (EC 3.5.1.94), encoded by WP_009266577.1.
Subsystem: putrescine degradation II

- isopentenyl diphosphate + (2E,6E)-farnesyl diphosphate => geranylgeranyl diphosphate + diphosphate in the system. geranylgeranyl pyrophosphate synthase;geranylgeranyl diohosphate synthase;geranylgeranyl diphosphate synthase;omega,E,E,E-geranyl-geranyl diphosphate synthase;farnesyltranstransferase;fusicoccadiene synthase (EC 2.5.1.29), encoded by WP_009266014.1.
Subsystem: brassicicene C biosynthesis

- isopentenyl diphosphate + (2E,6E)-farnesyl diphosphate => geranylgeranyl diphosphate + diphosphate in the system. geranylgeranyl pyrophosphate synthase;geranylgeranyl diohosphate synthase;geranylgeranyl diphosphate synthase;omega,E,E,E-geranyl-geranyl diphosphate synthase;farnesyltranstransferase;fusicoccadiene synthase (EC 2.5.1.29), encoded by WP_009266014.1.
Subsystem: fusicoccin A biosynthesis

- isopentenyl diphosphate + (2E,6E)-farnesyl diphosphate => geranylgeranyl diphosphate + diphosphate in the system. geranylgeranyl pyrophosphate synthase;geranylgeranyl diohosphate synthase;geranylgeranyl diphosphate synthase;omega,E,E,E-geranyl-geranyl diphosphate synthase;farnesyltranstransferase;fusicoccadiene synthase (EC 2.5.1.29), encoded by WP_009266014.1.
Subsystem: geranylgeranyl diphosphate biosynthesis

- isopentenyl diphosphate + (2E,6E)-farnesyl diphosphate => geranylgeranyl diphosphate + diphosphate in the system. geranylgeranyl pyrophosphate synthase;geranylgeranyl diohosphate synthase;geranylgeranyl diphosphate synthase;omega,E,E,E-geranyl-geranyl diphosphate synthase;farnesyltranstransferase;fusicoccadiene synthase (EC 2.5.1.29), encoded by WP_009266014.1.
Subsystem: ophiobolin F biosynthesis

- isopentenyl diphosphate + (2E,6E)-farnesyl diphosphate => geranylgeranyl diphosphate + diphosphate in the system. geranylgeranyl pyrophosphate synthase;geranylgeranyl diohosphate synthase;geranylgeranyl diphosphate synthase;omega,E,E,E-geranyl-geranyl diphosphate synthase;farnesyltranstransferase;fusicoccadiene synthase (EC 2.5.1.29), encoded by WP_009266014.1.
Subsystem: paspaline biosynthesis

- isopentenyl diphosphate + (2E,6E)-farnesyl diphosphate => geranylgeranyl diphosphate + diphosphate in the system. geranylgeranyl pyrophosphate synthase;geranylgeranyl diohosphate synthase;geranylgeranyl diphosphate synthase;omega,E,E,E-geranyl-geranyl diphosphate synthase;farnesyltranstransferase;fusicoccadiene synthase (EC 2.5.1.29), encoded by WP_009266014.1.
Subsystem: plaunotol biosynthesis

- ATP + FMN + H+ => FAD + diphosphate in the system. FAD synthetase;FMN adenylyltransferase (EC 2.7.7.2), encoded by WP_009268200.1.
- 5-amino-6-(5-phospho-D-ribitylamino)uracil + H2O => 5-amino-6-(D-ribitylamino)uracil + phosphate in the system. 5-amino-6-(5-phospho-D-ribitylamino)uracil phosphatase (EC 3.1.3.104), encoded by WP_044954946.1.
Subsystem: flavin biosynthesis II (archaea)

- ATP + riboflavin => ADP + FMN + H+ in the system. riboflavin kinase (EC 2.7.1.26), encoded by WP_009268200.1.
- ATP + FMN + H+ => FAD + diphosphate in the system. FAD synthetase;FMN adenylyltransferase (EC 2.7.7.2), encoded by WP_009268200.1.
Subsystem: flavin biosynthesis IV (mammalian)

- di-trans,octa-cis-undecaprenyl phosphate + UDP-4-deoxy-4-formamido-beta-L-arabinopyranose => 4-deoxy-4-formamido-alpha-L-arabinopyranosyl ditrans,octacis-undecaprenyl phosphate + UDP in the system. undecaprenyl-phosphate 4-deoxy-4-formamido-L-arabinose transferase (EC 2.4.2.53), encoded by WP_044954825.1.
Subsystem: polymyxin resistance

- L-cysteine + -Cys- => L-alanine + C15812 in the system. cysteine desulfurase;L-cysteine:[protein cysteine] sulfurtransferase, encoded by WP_009267901.1 or WP_009268312.1.
Subsystem: L-alanine biosynthesis III

- L-cysteine + -Cys- => L-alanine + C15812 in the system. cysteine desulfurase;L-cysteine:[protein cysteine] sulfurtransferase, encoded by WP_009267901.1 or WP_009268312.1.
Subsystem: tRNA-uridine 2-thiolation (cytoplasmic)

- L-cysteine + -Cys- => L-alanine + C15812 in the system. cysteine desulfurase;L-cysteine:[protein cysteine] sulfurtransferase, encoded by WP_009267901.1 or WP_009268312.1.
Subsystem: tRNA-uridine 2-thiolation (mammalian mitochondria)

- L-cysteine + -Cys- => L-alanine + C15812 in the system. cysteine desulfurase;L-cysteine:[protein cysteine] sulfurtransferase, encoded by WP_009267901.1 or WP_009268312.1.
Subsystem: tRNA-uridine 2-thiolation (thermophilic bacteria)

- ATP + D-Allose => ADP + aldehydo-D-allose 6-phosphate + H+ in the system. D-allose kinase (EC 2.7.1.55), encoded by WP_009268237.1.
- aldehydo-D-allose 6-phosphate <=> D-allulose 6-phosphate in the system. allose-6-phosphate isomerase, encoded by WP_009266661.1.
Subsystem: D-allose degradation

- D-glyceraldehyde 3-phosphate + H+ + pyruvate => CO2 + 1-deoxy-D-xylulose 5-phosphate in the system. 1-deoxy-D-xylulose-5-phosphate synthase;1-deoxy-D-xylulose 5-phosphate synthase;1-deoxyxylulose-5-phosphate synthase (EC 2.2.1.7), encoded by WP_009267146.1 or WP_009268753.1.
Subsystem: pyridoxal 5'-phosphate biosynthesis I

- ATP + dTDP => ADP + dTTP in the system. dTDP kinase (EC 2.7.4.6), encoded by WP_009267264.1.
- dUMP + (-)CH2H4folate => DIHYDROFOLATE-GLU-N + dTMP in the system. dTMP synthase;thymidylate synthase;5,10-methylenetetrahydrofolate:dUMP C-methyltransferase (EC 2.1.1.45), encoded by WP_009268573.1.
Subsystem: pyrimidine deoxyribonucleotides de novo biosynthesis II

- ATP + dTDP => ADP + dTTP in the system. dTDP kinase (EC 2.7.4.6), encoded by WP_009267264.1.
- ATP + dCDP => ADP + dCTP in the system. dCDP kinase (EC 2.7.4.6), encoded by WP_009267264.1.
Subsystem: pyrimidine deoxyribonucleotides de novo biosynthesis III

- alpha-D-glucopyranose 1-phosphate + H+ + dTTP => dTDP-alpha-D-glucose + diphosphate in the system. glucose-1-phosphate thymidylyltransferase;dTDP-glucose pyrophosphorylase (EC 2.7.7.24), encoded by WP_009267724.1 or WP_009268349.1.
- dTDP-alpha-D-glucose => dTDP-4-dehydro-6-deoxy-alpha-D-glucopyranose + H2O in the system. dTDP-glucose 4,6-dehydratase;dTDP-D-glucose 4,6-dehydratase;dTDP-glucose-4,6-dehydratase (EC 4.2.1.46), encoded by WP_009267725.1.
Subsystem: dTDP-3-acetamido-3,6-dideoxy-alpha-D-glucose biosynthesis

- alpha-D-glucopyranose 1-phosphate + H+ + dTTP => dTDP-alpha-D-glucose + diphosphate in the system. glucose-1-phosphate thymidylyltransferase;dTDP-glucose pyrophosphorylase (EC 2.7.7.24), encoded by WP_009267724.1 or WP_009268349.1.
- dTDP-alpha-D-glucose => dTDP-4-dehydro-6-deoxy-alpha-D-glucopyranose + H2O in the system. dTDP-glucose 4,6-dehydratase;dTDP-D-glucose 4,6-dehydratase;dTDP-glucose-4,6-dehydratase (EC 4.2.1.46), encoded by WP_009267725.1.
Subsystem: dTDP-3-acetamido-alpha-D-fucose biosynthesis

- alpha-D-glucopyranose 1-phosphate + H+ + dTTP => dTDP-alpha-D-glucose + diphosphate in the system. glucose-1-phosphate thymidylyltransferase;dTDP-glucose pyrophosphorylase (EC 2.7.7.24), encoded by WP_009267724.1 or WP_009268349.1.
- dTDP-alpha-D-glucose => dTDP-4-dehydro-6-deoxy-alpha-D-glucopyranose + H2O in the system. dTDP-glucose 4,6-dehydratase;dTDP-D-glucose 4,6-dehydratase;dTDP-glucose-4,6-dehydratase (EC 4.2.1.46), encoded by WP_009267725.1.
Subsystem: dTDP-6-deoxy-alpha-D-allose biosynthesis

- alpha-D-glucopyranose 1-phosphate + H+ + dTTP => dTDP-alpha-D-glucose + diphosphate in the system. glucose-1-phosphate thymidylyltransferase;dTDP-glucose pyrophosphorylase (EC 2.7.7.24), encoded by WP_009267724.1 or WP_009268349.1.
- dTDP-alpha-D-glucose => dTDP-4-dehydro-6-deoxy-alpha-D-glucopyranose + H2O in the system. dTDP-glucose 4,6-dehydratase;dTDP-D-glucose 4,6-dehydratase;dTDP-glucose-4,6-dehydratase (EC 4.2.1.46), encoded by WP_009267725.1.
Subsystem: dTDP-D-beta-fucofuranose biosynthesis

- alpha-D-glucopyranose 1-phosphate + H+ + dTTP => dTDP-alpha-D-glucose + diphosphate in the system. glucose-1-phosphate thymidylyltransferase;dTDP-glucose pyrophosphorylase (EC 2.7.7.24), encoded by WP_009267724.1 or WP_009268349.1.
- dTDP-alpha-D-glucose => dTDP-4-dehydro-6-deoxy-alpha-D-glucopyranose + H2O in the system. dTDP-glucose 4,6-dehydratase;dTDP-D-glucose 4,6-dehydratase;dTDP-glucose-4,6-dehydratase (EC 4.2.1.46), encoded by WP_009267725.1.
Subsystem: dTDP-D-desosamine biosynthesis

- alpha-D-glucopyranose 1-phosphate + H+ + dTTP => dTDP-alpha-D-glucose + diphosphate in the system. glucose-1-phosphate thymidylyltransferase;dTDP-glucose pyrophosphorylase (EC 2.7.7.24), encoded by WP_009267724.1 or WP_009268349.1.
- dTDP-alpha-D-glucose => dTDP-4-dehydro-6-deoxy-alpha-D-glucopyranose + H2O in the system. dTDP-glucose 4,6-dehydratase;dTDP-D-glucose 4,6-dehydratase;dTDP-glucose-4,6-dehydratase (EC 4.2.1.46), encoded by WP_009267725.1.
Subsystem: dTDP-D-ravidosamine and dTDP-4-acetyl-D-ravidosamine biosynthesis

- alpha-D-glucopyranose 1-phosphate + H+ + dTTP => dTDP-alpha-D-glucose + diphosphate in the system. glucose-1-phosphate thymidylyltransferase;dTDP-glucose pyrophosphorylase (EC 2.7.7.24), encoded by WP_009267724.1 or WP_009268349.1.
- dTDP-alpha-D-glucose => dTDP-4-dehydro-6-deoxy-alpha-D-glucopyranose + H2O in the system. dTDP-glucose 4,6-dehydratase;dTDP-D-glucose 4,6-dehydratase;dTDP-glucose-4,6-dehydratase (EC 4.2.1.46), encoded by WP_009267725.1.
Subsystem: dTDP-L-megosamine biosynthesis

- alpha-D-glucopyranose 1-phosphate + H+ + dTTP => dTDP-alpha-D-glucose + diphosphate in the system. glucose-1-phosphate thymidylyltransferase;dTDP-glucose pyrophosphorylase (EC 2.7.7.24), encoded by WP_009267724.1 or WP_009268349.1.
- dTDP-alpha-D-glucose => dTDP-4-dehydro-6-deoxy-alpha-D-glucopyranose + H2O in the system. dTDP-glucose 4,6-dehydratase;dTDP-D-glucose 4,6-dehydratase;dTDP-glucose-4,6-dehydratase (EC 4.2.1.46), encoded by WP_009267725.1.
Subsystem: dTDP-L-mycarose biosynthesis

- alpha-D-glucopyranose 1-phosphate + H+ + dTTP => dTDP-alpha-D-glucose + diphosphate in the system. glucose-1-phosphate thymidylyltransferase;dTDP-glucose pyrophosphorylase (EC 2.7.7.24), encoded by WP_009267724.1 or WP_009268349.1.
- dTDP-alpha-D-glucose => dTDP-4-dehydro-6-deoxy-alpha-D-glucopyranose + H2O in the system. dTDP-glucose 4,6-dehydratase;dTDP-D-glucose 4,6-dehydratase;dTDP-glucose-4,6-dehydratase (EC 4.2.1.46), encoded by WP_009267725.1.
Subsystem: dTDP-N-acetylviosamine biosynthesis

- alpha-D-glucopyranose 1-phosphate + H+ + dTTP => dTDP-alpha-D-glucose + diphosphate in the system. glucose-1-phosphate thymidylyltransferase;dTDP-glucose pyrophosphorylase (EC 2.7.7.24), encoded by WP_009267724.1 or WP_009268349.1.
- dTDP-alpha-D-glucose => dTDP-4-dehydro-6-deoxy-alpha-D-glucopyranose + H2O in the system. dTDP-glucose 4,6-dehydratase;dTDP-D-glucose 4,6-dehydratase;dTDP-glucose-4,6-dehydratase (EC 4.2.1.46), encoded by WP_009267725.1.
Subsystem: dTDP-alpha-D-mycaminose biosynthesis

- alpha-D-glucopyranose 1-phosphate + H+ + dTTP => dTDP-alpha-D-glucose + diphosphate in the system. glucose-1-phosphate thymidylyltransferase;dTDP-glucose pyrophosphorylase (EC 2.7.7.24), encoded by WP_009267724.1 or WP_009268349.1.
- dTDP-alpha-D-glucose => dTDP-4-dehydro-6-deoxy-alpha-D-glucopyranose + H2O in the system. dTDP-glucose 4,6-dehydratase;dTDP-D-glucose 4,6-dehydratase;dTDP-glucose-4,6-dehydratase (EC 4.2.1.46), encoded by WP_009267725.1.
Subsystem: dTDP-beta-L-4-epi-vancosamine biosynthesis

- (1S,2R)-1-C-(indol-3-yl)glycerol 3-phosphate <=> D-glyceraldehyde 3-phosphate + indole in the system. Indole-3-glycerol phosphate lyase;;indoleglycerol phosphate aldolase;indole-3-glycerol phosphate lyase (EC 4.1.2.8), encoded by WP_009268450.1.
Subsystem: DIBOA-glucoside biosynthesis

- (2R,3S)-2,3-dimethylmalate <=> dimethylmaleate + H2O in the system. dimethylmaleate hydratase (EC 4.2.1.85), encoded by WP_009267019.1 or WP_009267766.1 or WP_009267767.1.
- NADP+ + nicotinate + H2O => 6-hydroxynicotinate + NADPH + H+ in the system. nicotinate hydroxylase (EC 1.17.1.5), encoded by WP_044955167.1.
Subsystem: nicotinate degradation III

- (R)-2,3-dihydroxy-3-methylpentanoate => (S)-3-methyl-2-oxopentanoate + H2O in the system. 2,3-dihydroxy-3-methylvalerate hydro-lyase;(R)-2,3-dihydroxy-3-methylpentanoate dehydratase;dihydroxy-acid dehydratase (EC 4.2.1.9), encoded by WP_009266314.1 or WP_009267161.1.
- 2-oxobutanoate + H+ + pyruvate => (S)-2-aceto-2-hydroxybutanoate + CO2 in the system. (S)-2-aceto-2-hydroxybutanoate synthase;acetohydroxybutanoate synthase;pyruvate:2-oxobutanoate acetaldehydetransferase (decarboxylating) (EC 2.2.1.6), encoded by WP_009266313.1 or WP_009268215.1 or WP_009268411.1 or WP_009268568.1 or WP_009268569.1.
Subsystem: L-isoleucine biosynthesis IV

- ATP + 1,2-Diacyl-sn-glycerol => ADP + 1-acyl-2-hexadecenoyl-sn-glycero-3-phosphate + H+ in the system. diacylglycerol kinase (EC 2.7.1.107), encoded by WP_009266885.1.
Subsystem: phosphatidate metabolism, as a signaling molecule

- ATP + dGDP => ADP + dGTP in the system. dGDP kinase (EC 2.7.4.6), encoded by WP_009267264.1.
Subsystem: guanosine deoxyribonucleotides de novo biosynthesis I

- ATP + dGDP => ADP + dGTP in the system. dGDP kinase (EC 2.7.4.6), encoded by WP_009267264.1.
Subsystem: guanosine deoxyribonucleotides de novo biosynthesis II

- 2-dehydro-3-deoxy-D-gluconate + ATP => 2-dehydro-3-deoxy-D-gluconate 6-phosphate + ADP + H+ in the system. 2-keto-3-deoxygluconate kinase;2-dehydro-3-deoxygluconokinase;2-keto-3-deoxy-gluconate kinase;2-dehydro-3-deoxy-D-gluconate kinase;2-dehydro-3-deoxygluconate kinase (EC 2.7.1.178, 2.7.1.45), encoded by WP_009267220.1 or WP_009267370.1.
Subsystem: alginate degradation

- D-Arabinose <=> D-ribulose in the system. D-arabinose isomerase (EC 5.3.1.3), encoded by WP_009267973.1.
Subsystem: D-arabinose degradation I

- D-Arabinose <=> D-ribulose in the system. D-arabinose isomerase (EC 5.3.1.3), encoded by WP_009267973.1.
Subsystem: D-arabinose degradation II

- D-erythrose 4-phosphate + phosphoenolpyruvate + H2O <=> 3-deoxy-D-arabino-heptulosonate 7-phosphate + phosphate in the system. 3-deoxy-7-phosphoheptulonate synthase;DAHP synthase (EC 2.5.1.54), encoded by WP_009268258.1.
- 3-deoxy-D-arabino-heptulosonate 7-phosphate => 3-dehydroquinate + phosphate in the system. 3-dehydroquinate synthase (EC 4.2.3.4), encoded by WP_009268606.1.
Subsystem: 3-dehydroquinate biosynthesis I

- (L-threonylcarbamoyl)adenylate + 16S -rRNA adenine => AMP + N6-L-threonylcarbamoyladenine37-tRNAs in the system. N6-L-threonylcarbamoyladenine synthase (EC 2.3.1.234), encoded by WP_009269078.1.
Subsystem: N6-L-threonylcarbamoyladenosine37-modified tRNA biosynthesis

- cytidine + H+ + H2O => ammonium + uridine in the system. cytidine deaminase (EC 3.5.4.5), encoded by WP_044954676.1.
- phosphate + uridine <=> alpha-D-ribose-1-phosphate + uracil in the system. uridine phosphorylase (EC 2.4.2.2, 2.4.2.3), encoded by WP_009266953.1.
Subsystem: pyrimidine ribonucleosides degradation

- cytidine + H+ + H2O => ammonium + uridine in the system. cytidine deaminase (EC 3.5.4.5), encoded by WP_044954676.1.
Subsystem: pyrimidine ribonucleosides salvage I

- cytidine + H+ + H2O => ammonium + uridine in the system. cytidine deaminase (EC 3.5.4.5), encoded by WP_044954676.1.
Subsystem: pyrimidine ribonucleosides salvage II

- 2'-deoxycytidine + H+ + H2O => ammonium + 2'-deoxyuridine in the system. 2'-deoxycytidine deaminase (EC 3.5.4.5), encoded by WP_044954676.1.
Subsystem: pyrimidine deoxyribonucleosides degradation

- 2'-deoxycytidine + H+ + H2O => ammonium + 2'-deoxyuridine in the system. 2'-deoxycytidine deaminase (EC 3.5.4.5), encoded by WP_044954676.1.
- dUMP + (-)CH2H4folate => DIHYDROFOLATE-GLU-N + dTMP in the system. dTMP synthase;thymidylate synthase;5,10-methylenetetrahydrofolate:dUMP C-methyltransferase (EC 2.1.1.45), encoded by WP_009268573.1.
Subsystem: pyrimidine deoxyribonucleosides salvage

- ATP + L-glutamine + UTP + H2O => ADP + CTP + L-glutamate + 2 H+ + phosphate in the system. CTP synthetase;CTP synthase (EC 6.3.4.2), encoded by WP_009268635.1.
Subsystem: UTP and CTP dephosphorylation I

- ATP + L-glutamine + UTP + H2O => ADP + CTP + L-glutamate + 2 H+ + phosphate in the system. CTP synthetase;CTP synthase (EC 6.3.4.2), encoded by WP_009268635.1.
Subsystem: UTP and CTP dephosphorylation II

- chorismate <=> prephenate in the system. chorismate mutase (EC 5.4.99.5), encoded by WP_009268253.1.
- prephenate + H+ <=> CO2 + 3-phenyl-2-oxopropanoate + H2O in the system. prephenate dehydratase (EC 4.2.1.51), encoded by WP_009268253.1.
Subsystem: L-phenylalanine biosynthesis I

- chorismate <=> prephenate in the system. chorismate mutase (EC 5.4.99.5), encoded by WP_009268253.1.
Subsystem: L-phenylalanine biosynthesis II

- chorismate <=> prephenate in the system. chorismate mutase (EC 5.4.99.5), encoded by WP_009268253.1.
Subsystem: L-tyrosine biosynthesis I

- chorismate <=> prephenate in the system. chorismate mutase (EC 5.4.99.5), encoded by WP_009268253.1.
- L-arogenate + NADP+ => CO2 + NADPH + L-tyrosine in the system. arogenate dehydrogenase (EC 1.3.1.78), encoded by WP_009267564.1.
Subsystem: L-tyrosine biosynthesis II

- chorismate <=> prephenate in the system. chorismate mutase (EC 5.4.99.5), encoded by WP_009268253.1.
Subsystem: L-tyrosine biosynthesis III

- chorismate <=> prephenate in the system. chorismate mutase (EC 5.4.99.5), encoded by WP_009268253.1.
Subsystem: bacilysin biosynthesis

- chorismate <=> prephenate in the system. chorismate mutase (EC 5.4.99.5), encoded by WP_009268253.1.
- chloride + S-Adenosyl-L-methionine <=> 5'-chloro-5'-deoxyadenosine + L-methionine in the system. 5'-chloro-5'-deoxyadenosine synthase (EC 2.5.1.94), encoded by WP_009268447.1.
Subsystem: salinosporamide A biosynthesis

- ATP + carbamate <=> ADP + carbamoyl phosphate in the system. carbamate phosphorylase;carbamate kinase, encoded by WP_009268558.1.
- carbamoyl phosphate + L-ornithine <=> L-citrulline + H+ + phosphate in the system. L-ornithine carbamoyltransferase;ornithine carbamoyltransferase, catabolic (EC 2.1.3.3), encoded by WP_009267411.1.
Subsystem: L-citrulline degradation

- ATP + carbamate <=> ADP + carbamoyl phosphate in the system. carbamate phosphorylase;carbamate kinase, encoded by WP_009268558.1.
Subsystem: allantoin degradation IV (anaerobic)

- ATP + carbamate <=> ADP + carbamoyl phosphate in the system. carbamate phosphorylase;carbamate kinase, encoded by WP_009268558.1.
- ATP + L-serine + ACP => AMP + diphosphate + Seryl-Seryl-Carrier-Proteins in the system. L-serine--[seryl-carrier protein] ligase;L-serine--[L-seryl-carrier protein] ligase, encoded by WP_009267748.1.
Subsystem: guadinomine B biosynthesis

- ATP + CMP <=> ADP + CDP in the system. CMP kinase;cytidine monophosphate kinase (EC 2.7.4.14, 2.7.4.25), encoded by WP_009266111.1.
- ATP + CDP => ADP + CTP in the system. CDP kinase (EC 2.7.4.6), encoded by WP_009267264.1.
Subsystem: CMP phosphorylation

- CTP + 1-acyl-2-hexadecenoyl-sn-glycero-3-phosphate + H+ => CDP-DAG + diphosphate in the system. phosphatidate cytidylyltransferase;CTP:phosphatidate cytidyltransferase;CDP-diacylglycerol synthase (EC 2.7.7.41), encoded by WP_009268600.1.
Subsystem: CDP-diacylglycerol biosynthesis I

- CTP + 1-acyl-2-hexadecenoyl-sn-glycero-3-phosphate + H+ => CDP-DAG + diphosphate in the system. phosphatidate cytidylyltransferase;CTP:phosphatidate cytidyltransferase;CDP-diacylglycerol synthase (EC 2.7.7.41), encoded by WP_009268600.1.
Subsystem: CDP-diacylglycerol biosynthesis II

- CTP + 1-acyl-2-hexadecenoyl-sn-glycero-3-phosphate + H+ => CDP-DAG + diphosphate in the system. phosphatidate cytidylyltransferase;CTP:phosphatidate cytidyltransferase;CDP-diacylglycerol synthase (EC 2.7.7.41), encoded by WP_009268600.1.
- Acyl-[acyl-carrier protein] + phosphate <=> Acyl carrier protein + Acyl-Phosphates in the system. phosphate acyltransferase, encoded by WP_147623775.1.
Subsystem: CDP-diacylglycerol biosynthesis III

- CDP-alpha-D-glucose => CDP-4-dehydro-6-deoxy-alpha-D-glucose + H2O in the system. CDP-D-glucose-4,6-dehydratase (EC 4.2.1.45), encoded by WP_009268413.1.
- CDP-4-dehydro-6-deoxy-alpha-D-glucose + NADH-P-OR-NOP + H+ => CDP-4-dehydro-3,6-dideoxy-alpha-D-glucose + NAD(P)+ + H2O in the system. CDP-4-dehydro-6-deoxyglucose reductase (EC 1.17.1.1), encoded by WP_009268412.1.
Subsystem: CDP-4-dehydro-3,6-dideoxy-D-glucose biosynthesis

- UTP + H2O => diphosphate + H+ + UMP in the system. UTP diphosphatase;UTP pyrophosphatase (EC 3.6.1.9), encoded by WP_009267489.1. PMID 12218018.
Subsystem: tunicamycin biosynthesis

- 2 L-1-PHOSPHATIDYL-GLYCEROL => CARDIOLIPIN + glycerol in the system. cardiolipin synthase, encoded by WP_009266378.1 or WP_009266791.1.
- CDP-DAG + sn-glycerol 3-phosphate => CMP + 1-(3-sn-phosphatidyl)-sn-glycerol 3-phosphate + H+ in the system. CDP-diacylglycerol glycerol-3-phosphate 3-phosphatidyltransferase;phosphatidylglycerophosphate synthase;CDP-diacylglycerol--glycerol-3-phosphate 3-phosphatidyltransferase;phosphatidylglycerolphosphate synthase (EC 2.7.8.5), encoded by WP_009268245.1.
Subsystem: cardiolipin biosynthesis I

- ATP + butanoate <=> ADP + butanoyl phosphate in the system. butyrate kinase (EC 2.7.2.7), encoded by WP_009268171.1.
- CoA + 2 Oxidized-ferredoxins + pyruvate <=> acetyl-CoA + CO2 + H+ + 2 Reduced-ferredoxins in the system. pyruvate synthase;pyruvate:ferredoxin oxidoreductase;pyruvate ferredoxin oxidoreductase;pyruvate-ferredoxin oxidoreductase (EC 1.2.7.1), encoded by WP_009268064.1.
Subsystem: pyruvate fermentation to butanoate

- LACT + H2O => beta-D-galactopyranose + D-Glucose in the system. lactose beta-galactosidase;lactose galactohydrolase;lactase (EC 3.2.1.108), encoded by WP_009268014.1 or WP_009268654.1.
Subsystem: lactose degradation III

- beta-D-glucopyranose 1-phosphate <=> beta-D-glucose 6-phosphate in the system. beta-phosphoglucomutase (EC 5.4.2.6), encoded by WP_009268704.1.
Subsystem: kojibiose degradation

- beta-D-glucopyranose 1-phosphate <=> beta-D-glucose 6-phosphate in the system. beta-phosphoglucomutase (EC 5.4.2.6), encoded by WP_009268704.1.
Subsystem: maltose degradation

- beta-D-glucopyranose 1-phosphate <=> beta-D-glucose 6-phosphate in the system. beta-phosphoglucomutase (EC 5.4.2.6), encoded by WP_009268704.1.
Subsystem: trehalose degradation III

- 3-oxocholoyl-CoA + NAD+ => 7alpha,12alpha-dihydroxy-3-oxochol-4-en-24-oyl-CoA + NADH + H+ in the system. 3-oxo-choloyl-CoA dehydrogenase (EC 1.3.1.115), encoded by WP_009266674.1.
- 3-oxochenodeoxycholoyl-CoA + NAD+ => 7alpha-hydroxy-3-oxochol-4-en-24-oyl-CoA + NADH + H+ in the system. 7alpha-hydroxy-3-oxochol-4-en-24-oyl-CoA dehydrogenase (EC 1.3.1.115), encoded by WP_009266674.1.
Subsystem: bile acids degradation

- ATP + L-aspartate => ADP + L-aspartyl-4-phosphate in the system. aspartate kinase;aspartokinase (EC 2.7.2.4), encoded by WP_009266292.1 or WP_009267777.1.
- L-aspartate 4-semialdehyde + NADP+ + phosphate <=> L-aspartyl-4-phosphate + NADPH + H+ in the system. aspartate semialdehyde dehydrogenase;aspartate-beta-semialdehyde dehydrogenase;aspartate-semialdehyde dehydrogenase (EC 1.2.1.11), encoded by WP_009267626.1.
Subsystem: 3-dehydroquinate biosynthesis II (archaea)

- ATP + L-aspartate => ADP + L-aspartyl-4-phosphate in the system. aspartate kinase;aspartokinase (EC 2.7.2.4), encoded by WP_009266292.1 or WP_009267777.1.
- L-aspartate 4-semialdehyde + NADP+ + phosphate <=> L-aspartyl-4-phosphate + NADPH + H+ in the system. aspartate semialdehyde dehydrogenase;aspartate-beta-semialdehyde dehydrogenase;aspartate-semialdehyde dehydrogenase (EC 1.2.1.11), encoded by WP_009267626.1.
Subsystem: L-homoserine biosynthesis

- ATP + L-aspartate => ADP + L-aspartyl-4-phosphate in the system. aspartate kinase;aspartokinase (EC 2.7.2.4), encoded by WP_009266292.1 or WP_009267777.1.
- L-aspartate 4-semialdehyde + NADP+ + phosphate <=> L-aspartyl-4-phosphate + NADPH + H+ in the system. aspartate semialdehyde dehydrogenase;aspartate-beta-semialdehyde dehydrogenase;aspartate-semialdehyde dehydrogenase (EC 1.2.1.11), encoded by WP_009267626.1.
Subsystem: ectoine biosynthesis

- ATP + L-aspartate => ADP + L-aspartyl-4-phosphate in the system. aspartate kinase;aspartokinase (EC 2.7.2.4), encoded by WP_009266292.1 or WP_009267777.1.
- L-aspartate 4-semialdehyde + NADP+ + phosphate <=> L-aspartyl-4-phosphate + NADPH + H+ in the system. aspartate semialdehyde dehydrogenase;aspartate-beta-semialdehyde dehydrogenase;aspartate-semialdehyde dehydrogenase (EC 1.2.1.11), encoded by WP_009267626.1.
Subsystem: grixazone biosynthesis

- ATP + L-aspartate => ADP + L-aspartyl-4-phosphate in the system. aspartate kinase;aspartokinase (EC 2.7.2.4), encoded by WP_009266292.1 or WP_009267777.1.
- L-aspartate 4-semialdehyde + NADP+ + phosphate <=> L-aspartyl-4-phosphate + NADPH + H+ in the system. aspartate semialdehyde dehydrogenase;aspartate-beta-semialdehyde dehydrogenase;aspartate-semialdehyde dehydrogenase (EC 1.2.1.11), encoded by WP_009267626.1.
Subsystem: norspermidine biosynthesis

- ATP + L-aspartate => ADP + L-aspartyl-4-phosphate in the system. aspartate kinase;aspartokinase (EC 2.7.2.4), encoded by WP_009266292.1 or WP_009267777.1.
- L-aspartate 4-semialdehyde + NADP+ + phosphate <=> L-aspartyl-4-phosphate + NADPH + H+ in the system. aspartate semialdehyde dehydrogenase;aspartate-beta-semialdehyde dehydrogenase;aspartate-semialdehyde dehydrogenase (EC 1.2.1.11), encoded by WP_009267626.1.
Subsystem: spermidine biosynthesis II

- ammonium + ATP + L-aspartate => AMP + L-asparagine + diphosphate + H+ in the system. L-aspartate:ammonia ligase (AMP-forming);asparagine synthetase (EC 6.3.1.1), encoded by WP_009268422.1.
Subsystem: L-asparagine biosynthesis II

- ATP + L-aspartate + L-citrulline => AMP + L-arginino-succinate + diphosphate + H+ in the system. arginosuccinate synthetase;argininosuccinate synthase (EC 6.3.4.5), encoded by WP_009266573.1.
- L-arginino-succinate <=> L-arginine + fumarate in the system. argininosuccinate lyase;argininosuccinase (EC 4.3.2.1), encoded by WP_009267627.1.
Subsystem: nitric oxide biosynthesis II (mammals)

- rutin + H2O => beta-L-rhamnopyranose + quercetin-3-glucoside + H+ in the system. rutin alpha-L-rhamnosidase (EC 3.2.1.40), encoded by WP_009266365.1.
Subsystem: rutin degradation (plants)

- chorismate + L-glutamine <=> anthranilate + L-glutamate + H+ + pyruvate in the system. anthranilate synthase (EC 4.1.3.27), encoded by WP_009268454.1.
Subsystem: 4-hydroxy-2(1H)-quinolone biosynthesis

- chorismate + L-glutamine <=> anthranilate + L-glutamate + H+ + pyruvate in the system. anthranilate synthase (EC 4.1.3.27), encoded by WP_009268454.1.
Subsystem: acridone alkaloid biosynthesis

- melibiose + H2O => Galactose + D-Glucose in the system. alpha-galactosidase;melibiose alpha-galactosidase (EC 3.2.1.22), encoded by WP_009267300.1 or WP_009267311.1. PMID 5418105, 976079.
Subsystem: melibiose degradation

- L-alanine <=> D-alanine in the system. alanine racemase (EC 5.1.1.1), encoded by WP_009266191.1.
Subsystem: L-alanine biosynthesis I

- L-alanine <=> D-alanine in the system. alanine racemase (EC 5.1.1.1), encoded by WP_009266191.1.
Subsystem: L-alanine degradation I

- acetyl-CoA + glycine <=> L-2-amino-3-oxobutanoate + CoA in the system. 2-amino-3-ketobutyrate CoA ligase;2-amino-3-ketobutyrate coenzyme A ligase (EC 2.3.1.29), encoded by WP_009266915.1.
Subsystem: L-threonine degradation II

- 2-(formamido)-N1-(5-phospho-beta-D-ribosyl)acetamidine + ATP => 5-amino-1-(5-phospho-beta-D-ribosyl)imidazole + ADP + H+ + phosphate in the system. phosphoribosylformylglycinamidine cyclo-ligase;phosphoribosylformylglycinamide cyclo-ligase;phosphoribosylaminoimidazole synthetase (EC 6.3.3.1), encoded by WP_044954738.1.
- 5-phospho-beta-D-ribosylamine + L-glutamate + diphosphate <=> L-glutamine + 5-phospho-alpha-D-ribose 1-diphosphate + H2O in the system. amidophosphoribosyltransferase;phosphoribosylpyrophosphate amidotransferase (EC 2.4.2.14), encoded by WP_009267347.1.
Subsystem: 5-aminoimidazole ribonucleotide biosynthesis II

- 2-(formamido)-N1-(5-phospho-beta-D-ribosyl)acetamidine + ATP => 5-amino-1-(5-phospho-beta-D-ribosyl)imidazole + ADP + H+ + phosphate in the system. phosphoribosylformylglycinamidine cyclo-ligase;phosphoribosylformylglycinamide cyclo-ligase;phosphoribosylaminoimidazole synthetase (EC 6.3.3.1), encoded by WP_044954738.1.
- 5-phospho-beta-D-ribosylamine + L-glutamate + diphosphate <=> L-glutamine + 5-phospho-alpha-D-ribose 1-diphosphate + H2O in the system. amidophosphoribosyltransferase;phosphoribosylpyrophosphate amidotransferase (EC 2.4.2.14), encoded by WP_009267347.1.
Subsystem: superpathway of 5-aminoimidazole ribonucleotide biosynthesis